D-Alanine metabolism in Methylophaga nitratireducenticrescens
Subsystem of KBase model GCF_000260985.4, a genome-scale metabolic model of Methylophaga nitratireducenticrescens. It holds 3 reactions and 2 genes.
The model file names no subsystems; reactions are grouped by the subsystem or pathway that their identifiers have in BiGG, VMH, KEGG or MetaCyc, so a group may be only a fragment of its pathway.

1. alanine racemase, EC 5.1.1.1
   L-Alanine <=> D-Alanine  (cytosol)
   Genes: Q7A_RS04810

2. D-Alanine:2-oxoglutarate aminotransferase, EC 2.6.1.21
   2-Oxoglutarate + D-Alanine <=> Pyruvate + D-Glutamate  (cytosol)
   Genes: Q7A_RS12475

3. D-AlanineD-Alanine ligase (ADP-forming), EC 6.3.2.4
   ATP + 2 D-Alanine => ADP + Phosphate + H+ + Ala-Ala  (cytosol)